One subsystem of ArabidopsisCoreModel (emilpaulitz/PCM), a genome-scale metabolic model of an organism or community that the file does not name: 3 reactions and 4 genes.

reaction | equation | compartment | EC | gene rule | PMID
D-xylulose-5-phosphate:thiamin diphosphate glycolaldehydetransferase; | 2 H+ + Xylulose 5-phosphate + ThPP, Thiamine pyrophosphate <-> D-Glyceraldehyde 3-phosphate + alpha,beta-Dihydroxyethyl-TPP | chloroplast | 2.2.1.1 | At2g45290 or At3g60750 | -
D-sedoheptulose-7-phosphate:thiamin diphosphate glycolaldehydetransferase | 2 H+ + Sedoheptulose 7-phosphate + ThPP, Thiamine pyrophosphate <-> D-Ribose 5-phosphate + alpha,beta-Dihydroxyethyl-TPP | chloroplast | 2.2.1.1 | At2g45290 or At3g60750 | -
D-ribose-5-phosphate aldose-ketose-isomerase | D-Ribose 5-phosphate <-> Ribulose 5-phosphate | chloroplast | 5.3.1.6 | At3g04790 or At5g44520 | -

Subsystem: Calvin-Benson cycle,Oxidative phosphate pentose cycle